AGORA 1.03 Staphylococcus lugdunensis HKU09-01: Folate metabolism
Organism: Staphylococcus lugdunensis HKU09-01
29 reactions and 20 genes.

- chorismate + L-glutamine => 4-amino-4-deoxychorismate + L-glutamate(1-) in the cytosol. 4-amino-4-deoxychorismate synthase (EC 2.6.1.85), encoded by 698737.3.peg.2062 or 698737.3.peg.2063.
- 4-amino-4-deoxychorismate => 4-Aminobenzoate + proton + pyruvate in the cytosol. 4-aminobenzoate synthase (EC 4.1.3.38), encoded by 698737.3.peg.2062 or 698737.3.peg.2063.
- 2-Amino-4-hydroxy-6-hydroxymethyl-7,8-dihydropteridine + 4-Aminobenzoate => Dihydropteroate + Water in the cytosol. dihydropteroate synthase, encoded by g.3016.peg.1281.
- ATP + Dihydropteroate + L-glutamate(1-) => ADP + 7,8-Dihydrofolate + proton + hydrogenphosphate in the cytosol. dihydrofolate synthase (EC 6.3.2.12, 6.3.2.17), encoded by 698737.3.peg.1204.
- 7,8-Dihydrofolate + Nicotinamide adenine dinucleotide phosphate <=> Folate + Nicotinamide adenine dinucleotide phosphate - reduced in the cytosol. dihydrofolate reductase, encoded by g.3016.peg.4.
- 7,8-Dihydrofolate + proton + Nicotinamide adenine dinucleotide phosphate - reduced <=> Nicotinamide adenine dinucleotide phosphate + 5,6,7,8-Tetrahydrofolate in the cytosol. Dihydrofolate Reductase (EC 1.5.1.3), encoded by 698737.3.peg.1457.
- ATP + 4 L-glutamate(1-) + 5,6,7,8-Tetrahydrofolate => pentaglutamyl folate (THF) + ADP + 3 Water + proton + hydrogenphosphate in the cytosol. Folylpolyglutamate Synthetase, encoded by 698737.3.peg.1204.
- ATP + L-glutamate(1-) + 5,6,7,8-Tetrahydrofolate => ADP + proton + hydrogenphosphate + Tetrahydrofolyl-[Glu](2) in the cytosol. TetrahydrofolateL-glutamate gamma-ligase (ADP-forming) (EC 6.3.2.17), encoded by g.3016.peg.320 and g.3016.peg.320.
- ATP + Formate + 5,6,7,8-Tetrahydrofolate => 10-Formyltetrahydrofolate + ADP + hydrogenphosphate in the cytosol. Formate-Tetrahydrofolate Ligase, encoded by g.3016.peg.799.
- 10-Formyltetrahydrofolate + ATP + 4 L-glutamate(1-) => 10-formyltetrahydrofolate-[Glu](5) + ADP + 3 Water + proton + hydrogenphosphate in the cytosol. Folylpolyglutamate Synthetase (10Fthf), encoded by g.3016.peg.320 and g.3016.peg.320.
- Water + 5,10-Methenyltetrahydrofolate <=> 10-Formyltetrahydrofolate + proton in the cytosol. Methenyltetrahydrofolate Cyclohydrolase (EC 1.5.1.15, 3.5.4.9), encoded by g.3016.peg.799 or (g.3016.peg.152 and g.3016.peg.152).
- 5-Formiminotetrahydrofolate + L-glutamate(1-) <=> N-Formimidoyl-L-glutamate + proton + 5,6,7,8-Tetrahydrofolate in the cytosol. Glutamate formiminotransferase (EC 2.1.2.5) @ Glutamate formyltransferase, encoded by g.3016.peg.427.
- Glycine + Nicotinamide adenine dinucleotide + 5,6,7,8-Tetrahydrofolate => carbon dioxide + 5,10-Methylenetetrahydrofolate + Nicotinamide adenine dinucleotide - reduced + Ammonium in the cytosol. Glycine Cleavage System (EC 1.4.4.2, 1.8.1.4, 2.1.2.10), encoded by g.3016.peg.495.
- 5-Methyltetrahydrofolate + Nicotinamide adenine dinucleotide phosphate <=> 2 proton + 5,10-Methylenetetrahydrofolate + Nicotinamide adenine dinucleotide phosphate - reduced in the cytosol. methylenetetrahydrofolate reductase NADPH2, encoded by g.3016.peg.1770.
- 5,10-Methylenetetrahydrofolate + Nicotinamide adenine dinucleotide phosphate <=> 5,10-Methenyltetrahydrofolate + Nicotinamide adenine dinucleotide phosphate - reduced in the cytosol. Methylenetetrahydrofolate Dehydrogenase (NADP) (EC 1.5.1.5), encoded by g.3016.peg.152 and g.3016.peg.152.
- 5-formyltetrahydrofolate(2-) + proton <=> Water + 5,10-Methenyltetrahydrofolate in the cytosol. aminomethyltransferase, encoded by g.3016.peg.495.
- 5-Methyltetrahydrofolate + Nicotinamide adenine dinucleotide <=> 2 proton + 5,10-Methylenetetrahydrofolate + Nicotinamide adenine dinucleotide - reduced in the cytosol. 5-Methyltetrahydrofolate:NAD+ Oxidoreductase / Ec:1.5.1.20, encoded by g.3016.peg.1770.
- 4-Aminobenzoate + 6-hydroxymethyl-dihydropterin pyrophosphate => Dihydropteroate + Diphosphate in the cytosol. dihydropteroate synthase (EC 2.5.1.15), encoded by 698737.3.peg.2321.
- 2-Amino-4-hydroxy-6-hydroxymethyl-7,8-dihydropteridine diphosphate + 4-Aminobenzoate => Dihydropteroate + Diphosphate in the cytosol. dihydropteroate synthase (EC 2.5.1.15), encoded by g.3016.peg.1281.
- 7,8-dihydroneopterin 3-triphosphate(4-) + 3 Water => Dihydroneopterin + 2 proton + 3 hydrogenphosphate in the cytosol. alkaline phosphatase (Dihydroneopterin) (EC 3.1.3.1), encoded by g.3016.peg.1883.
- Dihydroneopterin => 2-Amino-4-hydroxy-6-hydroxymethyl-7,8-dihydropteridine + glycolaldehyde in the cytosol. dihydroneopterin aldolase, encoded by g.3016.peg.1594.
- 2-Amino-4-hydroxy-6-hydroxymethyl-7,8-dihydropteridine + ATP => 2-Amino-4-hydroxy-6-hydroxymethyl-7,8-dihydropteridine diphosphate + AMP + proton in the cytosol. 2-amino-4-hydroxy-6-hydroxymethyldihydropteridine diphosphokinase, encoded by g.3016.peg.1607.
- Dihydroneopterin => 6-hydroxymethyl dihydropterin + glycolaldehyde in the cytosol. dihydroneopterin aldolase, encoded by 698737.3.peg.2320.
- 6-hydroxymethyl dihydropterin + ATP => 6-hydroxymethyl-dihydropterin pyrophosphate + AMP + proton in the cytosol. 6-hydroxymethyl-dihydropterin pyrophosphokinase (EC 2.7.6.3), encoded by 698737.3.peg.2319.
- 5-formyltetrahydrofolate(2-) + ATP => ADP + 5,10-Methenyltetrahydrofolate + hydrogenphosphate in the cytosol. 5-Formethyltetrahydrofolate Cyclo-Ligase (EC 6.3.3.2), encoded by g.3016.peg.796.
- GTP + Water => Formamidopyrimidine nucleoside triphosphate in the cytosol. GTP 7, 8-8, 9-Dihydrolase (EC 3.5.4.16), encoded by g.3016.peg.1669.
- Formamidopyrimidine nucleoside triphosphate + Water => 2,5-Diaminopyrimidine nucleoside triphosphate + Formate + proton in the cytosol. Formamidopyrimidine Nucleoside Triphosphate 7, 8-8, 9-Dihydrolase (EC 3.5.4.16), encoded by g.3016.peg.1669.
- 2,5-Diaminopyrimidine nucleoside triphosphate => 2,5-Diamino-6-(5-triphosphoryl-3,4-trihydroxy-2-oxopentyl)- amino-4-oxopyrimidine in the cytosol. GTP 7, 8-8, 9-Dihydrolase (EC 3.5.4.16), encoded by g.3016.peg.1669.
- 7,8-dihydroneopterin 3-triphosphate(4-) + Water => 2,5-Diamino-6-(5-triphosphoryl-3,4-trihydroxy-2-oxopentyl)- amino-4-oxopyrimidine in the cytosol. 2-Amino-4-Hydroxy-6- (Erythro-1, 2, 3-Trihydroxypropyl) Dihydropteridine Triphosphate 7, 8-8, 9-Dihydrolase (EC 3.5.4.16), encoded by g.3016.peg.1669.

Genes: 698737.3.peg.2062, 698737.3.peg.2063, g.3016.peg.1883, g.3016.peg.4, 698737.3.peg.1457, 698737.3.peg.1204, g.3016.peg.1594, 698737.3.peg.2320, g.3016.peg.1281, 698737.3.peg.2321, g.3016.peg.495, g.3016.peg.320, g.3016.peg.796, g.3016.peg.799, g.3016.peg.427, g.3016.peg.1607, 698737.3.peg.2319, g.3016.peg.1770, g.3016.peg.152, g.3016.peg.1669